One subsystem of SRR9206167.asm1 (Gibbons-Lab/2021_microbiome_course_data), a genome-scale metabolic model of an organism or community that the file does not name: 3 reactions and 3 genes.
The model file names no subsystems; reactions are grouped by the subsystem or pathway that their identifiers have in BiGG, VMH, KEGG or MetaCyc, so a group may be only a fragment of its pathway.

reaction | equation | compartment | EC | gene rule | PMID
Myo-inositol 1-phosphatase | H2O + 1D-myo-Inositol 1-phosphate => Myo-Inositol + Phosphate | cytosol | - | k141_7_34 | -
UDP-N-acetylglucosamine 1-carboxyvinyltransferase | Phosphoenolpyruvate + UDP-N-acetyl-D-glucosamine => Phosphate + UDP-N-acetyl-3-O-(1-carboxyvinyl)-D-glucosamine | cytosol | - | k141_53_99 | -
UDP-N-acetylglucosamine-N-acetylmuramyl-(pentapeptide)pyrophosphoryl-undecaprenol N-acetylglucosamine transferase | Undecaprenyl-diphospho-N-acetylmuramoyl-L-alanyl-gamma-D-glutamyl-L-lysyl-D-alanyl-D-alanine + UDP-N-acetyl-D-glucosamine <=> Undecaprenyl-diphospho-N-acetylmuramoyl-(N-acetylglucosamine)-L-alanyl-gamma-D-glutamyl-L-lysyl-D-alanyl-D-alanine + UDP + H+ | cytosol | - | k141_32_28 | -

Subsystem: Cell Wall/Membrane/Envelope Metabolism